Generated by homology with MetaCyc database (JunGeng/Microbiota-D3): pyruvate fermentation to propanoate II (acrylate pathway)
Organism: Anaerostipes caccae L1-92
3 reactions and 5 genes.

reaction | equation | compartment | EC | gene rule | PMID
RXN-8568: acryloyl-CoA reductase | acryloyl-CoA + NADH + H+ -> NAD+ + propanoyl-CoA | system | 1.3.1.95 | LCQ53_RS16035 [WP_006566831.1] or WP_006568279.1 | -
LACCOA-RXN: lactate CoA-transferase;(R)-lactate-CoA transferase | (R)-lactate + propanoyl-CoA <-> (R)-lactoyl-CoA + propanoate | system | 2.8.3.1 | WP_006567225.1 or WP_006568756.1 or WP_039946964.1 | -
PROPIONATE-COA-TRANSFERASE-RXN: propionate CoA-transferase;propanoate-CoA transferase | acetyl-CoA + propanoate <-> acetate + propanoyl-CoA | system | 2.8.3.1 | WP_006567225.1 or WP_006568756.1 or WP_039946964.1 | -

Genes: WP_006567225.1, WP_006568756.1, WP_039946964.1, LCQ53_RS16035, WP_006568279.1